749551.3 (emmamglass/ProbioticsAndWomensHealth): One carbon pool by folate
Organism: Centipeda artemidis F0399
8 reactions and 9 genes.
The model file names no subsystems; reactions are grouped by the subsystem or pathway that their identifiers have in BiGG, VMH, KEGG or MetaCyc, so a group may be only a fragment of its pathway.
Identifiers like lpil:LIP_0154 are KEGG genes, often of other species, which seem to stand in for this genome's matching genes.

1. 5-Formyltetrahydrofolate Cyclo-Ligase, EC 6.3.3.2
   5-Formyltetrahydrofolate + ATP => ADP + Phosphate + 5-10-Methenyltetrahydrofolate  (cytosol)
   Genes: lpil:LIP_0154 or sele:ADJ74_10260

2. N2-Formyl-N1-(5-phospho-D-ribosyl)glycinamide formyltransferase, EC 2.1.2.2
   N-Formyl-GAR + 2 H+ + Tetrahydrofolate <=> 5-10-Methenyltetrahydrofolate + GAR + H2O  (cytosol)
   Genes: selt:BCS37_05445

3. Methenyltetrahydrofolate Cyclohydrolase, EC 3.5.4.9
   H+ + 10-Formyltetrahydrofolate <=> H2O + 5-10-Methenyltetrahydrofolate  (cytosol)
   Genes: selo:AXE86_07730

4. Methylenetetrahydrofolate Dehydrogenase (Nadp+), EC 1.5.1.5
   NADPH + 5-10-Methenyltetrahydrofolate <=> NADP + 5-10-Methylenetetrahydrofolate  (cytosol)
   Genes: selo:AXE86_07730

5. 5-Methyltetrahydrofolate:Nad+ Oxidoreductase, EC 1.5.1.20
   NADH + H+ + 5-10-Methylenetetrahydrofolate <=> NAD + 5-Methyltetrahydrofolate  (cytosol)
   Genes: sags:SaSA20_1663

6. 5,10-methylenetetrahydrofolate reductase (FADH)-(NADP), EC 1.5.1.20
   NADPH + H+ + 5-10-Methylenetetrahydrofolate <=> NADP + 5-Methyltetrahydrofolate  (cytosol)
   Genes: sags:SaSA20_1663

7. Formate--Tetrahydrofolate Ligase, EC 6.3.4.3
   ATP + Formate + Tetrahydrofolate <=> ADP + Phosphate + 10-Formyltetrahydrofolate  (cytosol)
   Genes: selt:BCS37_09555 or asac:ATHSA_0965

8. 10-Formyltetrahydrofolate:L-methionyl-tRNA N-formyltransferase, EC 2.1.2.9
   L-Methionyl-tRNA + 10-Formyltetrahydrofolate <=> N-Formylmethionyl-tRNA + H+ + Tetrahydrofolate  (cytosol)
   Genes: selt:BCS37_04340 or thef:E1B22_08265